Recon2.2_FBC_gene_names_fixed (PhysiCelldFBA/dfba_sbml_models): Transport, extracellular (part 8 of 9)
Organism: an organism or community that the file does not name
1466 reactions and 234 genes.
The model file names no subsystems; reactions are grouped by the subsystem or pathway that their identifiers have in BiGG, VMH, KEGG or MetaCyc, so a group may be only a fragment of its pathway.

reaction | equation | compartment | EC | gene rule | PMID
valine transport by B0AT3 | chloride [extracellular space] + sodium(1+) [extracellular space] + L-valine [extracellular space] → chloride [cytoplasm] + sodium(1+) [cytoplasm] + L-valine [cytoplasm] | several | - | HGNC_26441 and HGNC_29437 | -
Major Facilitator(MFS) TCDB:2.A.18.8.1 | H+ [extracellular space] + L-serine [extracellular space] → H+ [cytoplasm] + L-serine [cytoplasm] | several | - | HGNC_18761 | -
transport of L-Serine into the intestinal cells by ATB0 transporter | chloride [extracellular space] + 2 sodium(1+) [extracellular space] + L-serine [extracellular space] → chloride [cytoplasm] + 2 sodium(1+) [cytoplasm] + L-serine [cytoplasm] | several | - | HGNC_11047 | -
serine transport by B0AT3 | chloride [extracellular space] + sodium(1+) [extracellular space] + L-serine [extracellular space] → chloride [cytoplasm] + sodium(1+) [cytoplasm] + L-serine [cytoplasm] | several | - | HGNC_26441 and HGNC_29437 | -
transport of L-Tyrosine into the intestinal cells by ATB0 transporter | chloride [extracellular space] + 2 sodium(1+) [extracellular space] + L-tyrosine [extracellular space] → chloride [cytoplasm] + 2 sodium(1+) [cytoplasm] + L-tyrosine [cytoplasm] | several | - | HGNC_11047 | -
transport of L-Tyrosine into the cell and efflux of L-Phenylalanine out of the cell by LAT2 on the basolateral surfaces of kidney and intestine. | L-phenylalanine [cytoplasm] + L-tyrosine [extracellular space] → L-phenylalanine [extracellular space] + L-tyrosine [cytoplasm] | several | - | - | -
tyrosine transport by B0AT3 | chloride [extracellular space] + sodium(1+) [extracellular space] + L-tyrosine [extracellular space] → chloride [cytoplasm] + sodium(1+) [cytoplasm] + L-tyrosine [cytoplasm] | several | - | HGNC_26441 and HGNC_29437 | -
transport of L-Tryptophan into the intestinal cells by ATB0 transporter | chloride [extracellular space] + 2 sodium(1+) [extracellular space] + L-tryptophan [extracellular space] → chloride [cytoplasm] + 2 sodium(1+) [cytoplasm] + L-tryptophan [cytoplasm] | several | - | HGNC_11047 | -
tyrptophan transport by B0AT3 | chloride [extracellular space] + sodium(1+) [extracellular space] + L-tryptophan [extracellular space] → chloride [cytoplasm] + sodium(1+) [cytoplasm] + L-tryptophan [cytoplasm] | several | - | HGNC_26441 and HGNC_29437 | -
transport of L-Methionine into the intestinal cells by ATB0 transporter | chloride [extracellular space] + L-methionine [extracellular space] + 2 sodium(1+) [extracellular space] → chloride [cytoplasm] + L-methionine [cytoplasm] + 2 sodium(1+) [cytoplasm] | several | - | HGNC_11047 | -
transport of Methionine by y+LAT1 or y+LAT2 with co-transporter of h in small intestine and kidney | L-argininium(1+) [cytoplasm] + H+ [extracellular space] + L-methionine [extracellular space] → L-argininium(1+) [extracellular space] + H+ [cytoplasm] + L-methionine [cytoplasm] | several | - | (HGNC_11026 and HGNC_11064) or (HGNC_11026 and HGNC_11065) | -
methionine transport by B0AT3 | chloride [extracellular space] + L-methionine [extracellular space] + sodium(1+) [extracellular space] → chloride [cytoplasm] + L-methionine [cytoplasm] + sodium(1+) [cytoplasm] | several | - | HGNC_26441 and HGNC_29437 | -
transport of L-Lysine into the intestinal cells by ATB0 transporter | chloride [extracellular space] + L-lysinium(1+) [extracellular space] + 2 sodium(1+) [extracellular space] → chloride [cytoplasm] + L-lysinium(1+) [cytoplasm] + 2 sodium(1+) [cytoplasm] | several | - | HGNC_11047 | -
iso-leucine transport by B0AT3 | chloride [extracellular space] + L-isoleucine [extracellular space] + sodium(1+) [extracellular space] → chloride [cytoplasm] + L-isoleucine [cytoplasm] + sodium(1+) [cytoplasm] | several | - | HGNC_26441 and HGNC_29437 | -
T3 transport via facilitated diffusion | 3,3',5-triiodo-L-thyronine [extracellular space] ⇌ 3,3',5-triiodo-L-thyronine [cytoplasm] | several | - | HGNC_10923 | -
T4 transport via facilitated diffusion | L-thyroxine [extracellular space] ⇌ L-thyroxine [cytoplasm] | several | - | HGNC_10923 | -
ABC bile acid transporter | ATP(4-) [cytoplasm] + H2O [cytoplasm] + taurocholate [cytoplasm] → ADP(3-) [cytoplasm] + H+ [cytoplasm] + phosphate [cytoplasm] + taurocholate [extracellular space] | several | - | HGNC_14639 or HGNC_42 or HGNC_54 | -
taurocholate transport via sodium cotransport | 2 sodium(1+) [extracellular space] + taurocholate [extracellular space] → 2 sodium(1+) [cytoplasm] + taurocholate [cytoplasm] | several | - | HGNC_10905 or HGNC_10906 | -
bile acid intracellular transport | taurocholate [extracellular space] ⇌ taurocholate [cytoplasm] | several | - | - | -
bile acid transport by ABCA8 | ATP(4-) [cytoplasm] + H2O [cytoplasm] + taurocholate [extracellular space] → ADP(3-) [cytoplasm] + H+ [cytoplasm] + phosphate [cytoplasm] + taurocholate [cytoplasm] | several | - | HGNC_38 | -
Organic anion transporter 5 Utilized transport | prostaglandin I2(1-) [extracellular space] ⇌ prostaglandin I2(1-) [cytoplasm] | several | - | HGNC_18057 | -
Organic anion transporter 5 Utilized transport | prostaglandin H2(1-) [extracellular space] ⇌ prostaglandin H2(1-) [cytoplasm] | several | - | HGNC_18057 | -
prostaglandin uniport | prostaglandin E2(1-) [extracellular space] ⇌ prostaglandin E2(1-) [cytoplasm] | several | - | HGNC_10966 or HGNC_10966 or HGNC_10963 | -
prostaglandine E2 transport (ATP-dependent) | ATP(4-) [cytoplasm] + H2O [cytoplasm] + prostaglandin E2(1-) [cytoplasm] → ADP(3-) [cytoplasm] + H+ [cytoplasm] + phosphate [cytoplasm] + prostaglandin E2(1-) [extracellular space] | several | - | HGNC_55 | -
prostaglandine E1 transport (ATP-dependent) | ATP(4-) [cytoplasm] + H2O [cytoplasm] + prostaglandin E1(1-) [cytoplasm] → ADP(3-) [cytoplasm] + H+ [cytoplasm] + phosphate [cytoplasm] + prostaglandin E1(1-) [extracellular space] | several | - | HGNC_55 | -
Organic anion transporter 5 Utilized transport | prostaglandin E1(1-) [extracellular space] ⇌ prostaglandin E1(1-) [cytoplasm] | several | - | HGNC_18057 | -
Organic anion transporter 5 Utilized transport | prostaglandin D2(1-) [extracellular space] ⇌ prostaglandin D2(1-) [cytoplasm] | several | - | HGNC_18057 | -
Organic anion transporter 5 Utilized transport | leukotriene C4(2-) [extracellular space] ⇌ leukotriene C4(2-) [cytoplasm] | several | - | HGNC_18057 | -
release of pantothenate across the basolatral membrane | pantothenic acid [cytoplasm] → pantothenic acid [extracellular space] | several | - | - | -
Serotonin uniport | serotonin(1+) [extracellular space] ⇌ serotonin(1+) [cytoplasm] | several | - | HGNC_10963 or HGNC_10966 | -
serotonin transport by ENT4 | H+ [extracellular space] + serotonin(1+) [extracellular space] ⇌ H+ [cytoplasm] + serotonin(1+) [cytoplasm] | several | - | HGNC_23097 | -
Norepinephrine uniport | noradrenaline [extracellular space] ⇌ noradrenaline [cytoplasm] | several | - | HGNC_10967 or HGNC_10966 or HGNC_10966 or HGNC_10963 | -
Noradrenaline secretion via secretory vesicle (ATP driven) | ATP(4-) [cytoplasm] + H2O [cytoplasm] + noradrenaline [cytoplasm] → ADP(3-) [cytoplasm] + H+ [cytoplasm] + noradrenaline [extracellular space] + phosphate [cytoplasm] | several | - | HGNC_10934 or HGNC_10935 | -
Na+-Cl- cotransport | chloride [extracellular space] + sodium(1+) [extracellular space] → chloride [cytoplasm] + sodium(1+) [cytoplasm] | several | - | HGNC_10912 | -
thymidine transport in via sodium symport | sodium(1+) [extracellular space] + thymidine [extracellular space] → sodium(1+) [cytoplasm] + thymidine [cytoplasm] | several | - | HGNC_11001 or HGNC_16484 | -
thymidine transport in via proton symport reversible | H+ [extracellular space] + thymidine [extracellular space] ⇌ H+ [cytoplasm] + thymidine [cytoplasm] | several | - | HGNC_16484 | -
uridine transport in via sodium symport | sodium(1+) [extracellular space] + uridine [extracellular space] → sodium(1+) [cytoplasm] + uridine [cytoplasm] | several | - | HGNC_11001 or HGNC_11002 or HGNC_16484 | -
uridine facilated transport in cytosol | uridine [extracellular space] ⇌ uridine [cytoplasm] | several | - | HGNC_11003 or HGNC_11004 | -
uridine transport in via proton symport reversible | H+ [extracellular space] + uridine [extracellular space] ⇌ H+ [cytoplasm] + uridine [cytoplasm] | several | - | HGNC_16484 | -
Resistance-Nodulation-Cell Division (RND) TCDB:2.A.65.1.1 | bilirubin(2-) [extracellular space] + sodium(1+) [extracellular space] → bilirubin(2-) [cytoplasm] + sodium(1+) [cytoplasm] | several | - | HGNC_2295 | -
Concentrative Nucleoside Transporter (CNT) TCDB:2.A.41.2.3 | 2'-deoxyadenosine [extracellular space] + sodium(1+) [extracellular space] → 2'-deoxyadenosine [cytoplasm] + sodium(1+) [cytoplasm] | several | - | HGNC_11001 or HGNC_16484 | -
deoxyadenosine transport via diffusion | 2'-deoxyadenosine [extracellular space] ⇌ 2'-deoxyadenosine [cytoplasm] | several | - | HGNC_11004 | -
Concentrative Nucleoside Transporter (CNT) TCDB:2.A.41.2.3 | 2'-deoxycytidine [extracellular space] + sodium(1+) [extracellular space] → 2'-deoxycytidine [cytoplasm] + sodium(1+) [cytoplasm] | several | - | HGNC_11001 or HGNC_16484 | -
deoxycytidine transport via diffusion | 2'-deoxycytidine [extracellular space] ⇌ 2'-deoxycytidine [cytoplasm] | several | - | HGNC_11004 | -
Concentrative Nucleoside Transporter (CNT) TCDB:2.A.41.2.4 | 2'-deoxyguanosine [extracellular space] + sodium(1+) [extracellular space] → 2'-deoxyguanosine [cytoplasm] + sodium(1+) [cytoplasm] | several | - | HGNC_11002 or HGNC_16484 | -
deoyguanosine transport via diffusion | 2'-deoxyguanosine [extracellular space] ⇌ 2'-deoxyguanosine [cytoplasm] | several | - | HGNC_11004 | -
Glycoside-Pentoside-Hexuronide (GPH):Cation Symporter TCDB:2.A.28.1.1 | 2 sodium(1+) [extracellular space] + taurochenodeoxycholate [extracellular space] → 2 sodium(1+) [cytoplasm] + taurochenodeoxycholate [cytoplasm] | several | - | HGNC_10905 | -
bile acid intracellular transport | taurochenodeoxycholate [extracellular space] ⇌ taurochenodeoxycholate [cytoplasm] | several | - | - | -
ATP-binding Cassette (ABC) TCDB:3.A.1.201.2 | ATP(4-) [cytoplasm] + H2O [cytoplasm] + taurochenodeoxycholate [cytoplasm] → ADP(3-) [cytoplasm] + H+ [cytoplasm] + phosphate [cytoplasm] + taurochenodeoxycholate [extracellular space] | several | - | HGNC_42 | -
Glycoside-Pentoside-Hexuronide (GPH):Cation Symporter TCDB:2.A.28.1.1 | taurolithocholate [extracellular space] + 2 sodium(1+) [extracellular space] → taurolithocholate [cytoplasm] + 2 sodium(1+) [cytoplasm] | several | - | HGNC_10905 | -
Glycoside-Pentoside-Hexuronide (GPH):Cation Symporter TCDB:2.A.28.1.1 | glycolithocholate [extracellular space] + 2 sodium(1+) [extracellular space] → glycolithocholate [cytoplasm] + 2 sodium(1+) [cytoplasm] | several | - | HGNC_10905 | -
Glycoside-Pentoside-Hexuronide (GPH):Cation Symporter TCDB:2.A.28.1.1 | tauroursodeoxycholate [extracellular space] + 2 sodium(1+) [extracellular space] → tauroursodeoxycholate [cytoplasm] + 2 sodium(1+) [cytoplasm] | several | - | HGNC_10905 | -
Glycoside-Pentoside-Hexuronide (GPH):Cation Symporter TCDB:2.A.28.1.1 | glycoursodeoxycholate [extracellular space] + 2 sodium(1+) [extracellular space] → glycoursodeoxycholate [cytoplasm] + 2 sodium(1+) [cytoplasm] | several | - | HGNC_10905 | -
Glycoside-Pentoside-Hexuronide (GPH):Cation Symporter TCDB:2.A.28.1.1 | sulfochenodeoxycholate [extracellular space] + 2 sodium(1+) [extracellular space] → sulfochenodeoxycholate [cytoplasm] + 2 sodium(1+) [cytoplasm] | several | - | HGNC_10905 | -
Postulated transport reaction | orotate [extracellular space] ⇌ orotate [cytoplasm] | several | - | - | -
Major Facilitator(MFS) TCDB:2.A.1.13.1 | (S)-lactate [extracellular space] + all-trans-retinoate [cytoplasm] ⇌ (S)-lactate [cytoplasm] + all-trans-retinoate [extracellular space] | several | - | - | -
glycine transport by B0AT3 | chloride [extracellular space] + glycine [extracellular space] + sodium(1+) [extracellular space] → chloride [cytoplasm] + glycine [cytoplasm] + sodium(1+) [cytoplasm] | several | - | HGNC_26441 and HGNC_29437 | -
Transport of L-Glutamine into the intestinal cells by ATB0 transporter | chloride [extracellular space] + L-glutamine [extracellular space] + 2 sodium(1+) [extracellular space] → chloride [cytoplasm] + L-glutamine [cytoplasm] + 2 sodium(1+) [cytoplasm] | several | - | HGNC_11047 | -
glutamine transport by B0AT3 | chloride [extracellular space] + L-glutamine [extracellular space] + sodium(1+) [extracellular space] → chloride [cytoplasm] + L-glutamine [cytoplasm] + sodium(1+) [cytoplasm] | several | - | HGNC_26441 and HGNC_29437 | -
estrone-sulphate transport by ABCA8 | ATP(4-) [cytoplasm] + estrone 3-sulfate(1-) [extracellular space] + H2O [cytoplasm] → ADP(3-) [cytoplasm] + estrone 3-sulfate(1-) [cytoplasm] + H+ [cytoplasm] + phosphate [cytoplasm] | several | - | HGNC_38 | -
prostaglandin uniport | prostaglandin F2alpha(1-) [extracellular space] ⇌ prostaglandin F2alpha(1-) [cytoplasm] | several | - | HGNC_10966 or HGNC_10966 or HGNC_10963 | -
leukotriene F4 transport | leukotriene F4 [extracellular space] ⇌ leukotriene F4 [cytoplasm] | several | - | HGNC_18057 | -
arachidonate (n-C18:1) transport by FATP | arachidonate [extracellular space] + ATP(4-) [cytoplasm] + coenzyme A(4-) [cytoplasm] → AMP(2-) [cytoplasm] + arachidonoyl-CoA(4-) [cytoplasm] + diphosphate(3-) [cytoplasm] | several | - | HGNC_10995 or HGNC_10998 | -
transport of L-Cysteine into the intestinal cells by ATB0 transporter | chloride [extracellular space] + L-cysteine [extracellular space] + 2 sodium(1+) [extracellular space] → chloride [cytoplasm] + L-cysteine [cytoplasm] + 2 sodium(1+) [cytoplasm] | several | - | HGNC_11047 | -
cysteine transport by B0AT3 | chloride [extracellular space] + L-cysteine [extracellular space] + sodium(1+) [extracellular space] → chloride [cytoplasm] + L-cysteine [cytoplasm] + sodium(1+) [cytoplasm] | several | - | HGNC_26441 and HGNC_29437 | -
transport of L-Asparagine into the intestinal cells by ATB0 transporter | L-asparagine [extracellular space] + chloride [extracellular space] + 2 sodium(1+) [extracellular space] → L-asparagine [cytoplasm] + chloride [cytoplasm] + 2 sodium(1+) [cytoplasm] | several | - | HGNC_11047 | -
asparagine transport by B0AT3 | L-asparagine [extracellular space] + chloride [extracellular space] + sodium(1+) [extracellular space] → L-asparagine [cytoplasm] + chloride [cytoplasm] + sodium(1+) [cytoplasm] | several | - | HGNC_26441 and HGNC_29437 | -
transport of L-Alanine into the intestinal cells by ATB0 transporter | L-alanine [extracellular space] + chloride [extracellular space] + 2 sodium(1+) [extracellular space] → L-alanine [cytoplasm] + chloride [cytoplasm] + 2 sodium(1+) [cytoplasm] | several | - | HGNC_11047 | -
exit of hydroxy-prloine across the basolateral surface of enterocytes | trans-4-hydroxy-L-proline [cytoplasm] + L-alanine [extracellular space] + sodium(1+) [extracellular space] → trans-4-hydroxy-L-proline [extracellular space] + L-alanine [cytoplasm] + sodium(1+) [cytoplasm] | several | - | HGNC_10942 | -
transport of L-OH-Proline by the apical IMINO amino acid transporters in kidney and intestine | trans-4-hydroxy-L-proline [extracellular space] + chloride [extracellular space] + 2 sodium(1+) [extracellular space] → trans-4-hydroxy-L-proline [cytoplasm] + chloride [cytoplasm] + 2 sodium(1+) [cytoplasm] | several | - | HGNC_29437 and HGNC_30927 | -
Transport of trans-4-hydroxy-L-proline | trans-4-hydroxy-L-proline [extracellular space] ⇌ trans-4-hydroxy-L-proline [mitochondrion] | several | - | - | -
alanine transport by B0AT3 | L-alanine [extracellular space] + chloride [extracellular space] + sodium(1+) [extracellular space] → L-alanine [cytoplasm] + chloride [cytoplasm] + sodium(1+) [cytoplasm] | several | - | HGNC_26441 and HGNC_29437 | -
chloride transport via hydroxide countertransport (2:1) | 2 chloride [extracellular space] + H2O [cytoplasm] → 2 chloride [cytoplasm] + H2O [extracellular space] | several | - | HGNC_14472 | -
transport of beta alanine into the intestinal cells by beta transport system | beta-alanine [extracellular space] + chloride [extracellular space] + 2 sodium(1+) [extracellular space] → beta-alanine [cytoplasm] + chloride [cytoplasm] + 2 sodium(1+) [cytoplasm] | several | - | HGNC_11052 | -
B-alanine secretion via secretory vesicle (ATP driven) | beta-alanine [cytoplasm] + ATP(4-) [cytoplasm] + H2O [cytoplasm] → ADP(3-) [cytoplasm] + beta-alanine [extracellular space] + H+ [cytoplasm] + phosphate [cytoplasm] | several | - | HGNC_11018 | -
Amino acid transporter ATB0+ Facilitated diffusion | beta-alanine [cytoplasm] ⇌ beta-alanine [extracellular space] | several | - | - | -
transport of taurine into the intestinal cells by beta transport system | chloride [extracellular space] + 2 sodium(1+) [extracellular space] + taurine [extracellular space] → chloride [cytoplasm] + 2 sodium(1+) [cytoplasm] + taurine [cytoplasm] | several | - | HGNC_11052 | -
Organic anion transporter 5 Utilized transport | bis(beta-glucosyluronate)bilirubin [extracellular space] ⇌ bis(beta-glucosyluronate)bilirubin [cytoplasm] | several | - | HGNC_18057 | -
N1-Methylnicotinamide transport | 1-methylnicotinamide [cytoplasm] + ATP(4-) [cytoplasm] + H2O [cytoplasm] → 1-methylnicotinamide [extracellular space] + ADP(3-) [cytoplasm] + H+ [cytoplasm] + phosphate [cytoplasm] | several | - | - | -
24,25-Dihydroxyvitamin D2 transport from cytoplasm | 24R,25-Dihyoxyvitamin D2 [cytoplasm] → 24R,25-Dihyoxyvitamin D2 [extracellular space] | several | - | - | -
24,25-Dihydroxyvitamin D3 transport from cytoplasm | (24R)-24,25-dihydroxycalciol [cytoplasm] → (24R)-24,25-dihydroxycalciol [extracellular space] | several | - | - | -
xenobiotic transport | 2-hydroxy-4-nitrophenolate [extracellular space] ⇌ 2-hydroxy-4-nitrophenolate [cytoplasm] | several | - | - | -
25-hydroxyvitamin D2 transport in cytoplasm | 25-Hydroxyvitamin D2 [extracellular space] → 25-Hydroxyvitamin D2 [cytoplasm] | several | - | - | -
vitamin D transport by magalin and cubulin | calcidiol [extracellular space] → calcidiol [cytoplasm] | several | - | HGNC_2548 and HGNC_4187 and HGNC_6694 | -
2-methylcitrate transport via diffusion | 2-methylcitrate(3-) [cytoplasm] ⇌ 2-methylcitrate(3-) [extracellular space] | several | - | - | -
3,4-Dihydroxyphenylethyleneglycol transport (diffusion) | 3,4-dihydroxyphenylethyleneglycol [cytoplasm] ⇌ 3,4-dihydroxyphenylethyleneglycol [extracellular space] | several | - | - | -
3-amino-isobutyrate transport | (S)-3-aminoisobutyric acid [cytoplasm] → (S)-3-aminoisobutyric acid [extracellular space] | several | - | - | -
3MLDA extracellular transport via diffusion | 1-methyl-4-imidazoleacetic acid [cytoplasm] ⇌ 1-methyl-4-imidazoleacetic acid [extracellular space] | several | - | - | -
xenobiotic transport | 4-hydroxydebrisoquin [extracellular space] ⇌ 4-hydroxydebrisoquin [cytoplasm] | several | - | - | -
4-methylpentanal transport | 4-methylpentanal [cytoplasm] ⇌ 4-methylpentanal [extracellular space] | several | - | - | -
xenobiotic transport | 4-hydroxytolbutamide [extracellular space] ⇌ 4-hydroxytolbutamide [cytoplasm] | several | - | - | -
xenobiotic transport | 4-nitrophenyl hydrogen sulfate [extracellular space] ⇌ 4-nitrophenyl hydrogen sulfate [cytoplasm] | several | - | - | -
xenobiotic transport | 4-nitrophenolate [extracellular space] ⇌ 4-nitrophenolate [cytoplasm] | several | - | - | -
4-Pyridoxal secretion | 4-pyridoxate [cytoplasm] + ATP(4-) [cytoplasm] + H2O [cytoplasm] → 4-pyridoxate [extracellular space] + ADP(3-) [cytoplasm] + H+ [cytoplasm] + phosphate [cytoplasm] | several | - | - | -
glucuronidated compound transport | 5alpha-Dihydrotestosterone glucuronide [cytoplasm] + ATP(4-) [cytoplasm] + H2O [cytoplasm] → 5alpha-Dihydrotestosterone glucuronide [extracellular space] + ADP(3-) [cytoplasm] + H+ [cytoplasm] + phosphate [cytoplasm] | several | - | HGNC_51 | -
sulfonated testosterone transport | 5alpha-Dihydrotestosterone sulfate [cytoplasm] ⇌ 5alpha-Dihydrotestosterone sulfate [extracellular space] | several | - | - | -
5 alpha dihydrotesterone transport | 17beta-hydroxy-5alpha-androstan-3-one [extracellular space] ⇌ 17beta-hydroxy-5alpha-androstan-3-one [cytoplasm] | several | - | - | -
5-formyltetrahydrofolate transport via anion exchange | (6S)-5-formyltetrahydrofolate(2-) [extracellular space] + H2O [cytoplasm] ⇌ (6S)-5-formyltetrahydrofolate(2-) [cytoplasm] + H2O [extracellular space] | several | - | HGNC_10937 | -
xenobiotic transport | 5 hydroxy omeprazole [extracellular space] ⇌ 5 hydroxy omeprazole [cytoplasm] | several | - | - | -
5-hydroxy-L-tryptophan secretion via secretory vesicle (ATP driven) | 5-hydroxy-L-tryptophan [cytoplasm] + ATP(4-) [cytoplasm] + H2O [cytoplasm] → 5-hydroxy-L-tryptophan [extracellular space] + ADP(3-) [cytoplasm] + H+ [cytoplasm] + phosphate [cytoplasm] | several | - | HGNC_10934 or HGNC_10935 | -
hydroxylated testosterone transport | 6beta-hydroxytestosterone [cytoplasm] ⇌ 6beta-hydroxytestosterone [extracellular space] | several | - | - | -
acetaldehyde reversible transport | acetaldehyde [extracellular space] ⇌ acetaldehyde [cytoplasm] | several | - | - | -
acetyl-coa transport | acetyl-CoA(4-) [cytoplasm] ⇌ acetyl-CoA(4-) [Golgi apparatus] | several | - | HGNC_95 | -
acetone transport via proton symport | Acetone [extracellular space] + H+ [extracellular space] ⇌ Acetone [cytoplasm] + H+ [cytoplasm] | several | - | HGNC_10922 or HGNC_10924 or HGNC_10928 | -
blood group intracellular transport | alpha-GalNAc-(1->3)-[alpha-Fuc-(1->2)]-beta-Gal-(1->3)-alpha-GalNAc-(1->3)-[alpha-Fuc-(1->2)]-beta-Gal-(1->4)-beta-GlcNAc-(1->3)-beta-Gal-(1->4)-beta-Glc-(1->1')-Cer [extracellular space] ⇌ alpha-GalNAc-(1->3)-[alpha-Fuc-(1->2)]-beta-Gal-(1->3)-alpha-GalNAc-(1->3)-[alpha-Fuc-(1->2)]-beta-Gal-(1->4)-beta-GlcNAc-(1->3)-beta-Gal-(1->4)-beta-Glc-(1->1')-Cer [cytoplasm] | several | - | - | -
blood group intracellular transport | Type IIIAb [extracellular space] ⇌ Type IIIAb [cytoplasm] | several | - | - | -
acn13acngalgbside hs transport | sialyl (1,3) sialyl (2,6) galactosylgloboside [cytoplasm] ⇌ sialyl (1,3) sialyl (2,6) galactosylgloboside [extracellular space] | several | - | - | -
acn23acngalgbside transport | sialyl (2,3) sialyl (2,6) galactosylgloboside [cytoplasm] ⇌ sialyl (2,3) sialyl (2,6) galactosylgloboside [extracellular space] | several | - | - | -
blood group intracellular transport | 3,8-LD1 [extracellular space] ⇌ 3,8-LD1 [cytoplasm] | several | - | - | -
acnacngalgbside hs transport | disialyl galactosylgloboside [cytoplasm] ⇌ disialyl galactosylgloboside [extracellular space] | several | - | - | -
blood group intracellular transport | VI3NeuAc-nLc6Cer [extracellular space] ⇌ VI3NeuAc-nLc6Cer [cytoplasm] | several | - | - | -
adenine reversible transport, cytosol | adenine [extracellular space] ⇌ adenine [cytoplasm] | several | - | HGNC_11004 | -
ADPribose transport | ADP-D-ribose(2-) [extracellular space] → ADP-D-ribose(2-) [cytoplasm] | several | - | HGNC_1667 | -
Adrenaline secretion via secretory vesicle (ATP driven) | adrenaline [cytoplasm] + ATP(4-) [cytoplasm] + H2O [cytoplasm] → ADP(3-) [cytoplasm] + adrenaline [extracellular space] + H+ [cytoplasm] + phosphate [cytoplasm] | several | - | HGNC_10934 or HGNC_10935 | -
xenobiotic transport | aflatoxin B1 [extracellular space] ⇌ aflatoxin B1 [cytoplasm] | several | - | - | -
glucuronidated compound transport | 3alpha-hydroxy-5beta-androstan-17-one 3-glucosiduronic acid [cytoplasm] + ATP(4-) [cytoplasm] + H2O [cytoplasm] → ADP(3-) [cytoplasm] + 3alpha-hydroxy-5beta-androstan-17-one 3-glucosiduronic acid [extracellular space] + H+ [cytoplasm] + phosphate [cytoplasm] | several | - | HGNC_51 | -
1-alkyl 2-acylglycerol 3-phosphocholine transport | 1-alkyl-sn-glycero-3-phosphocholine [extracellular space] ⇌ 1-alkyl-sn-glycero-3-phosphocholine [cytoplasm] | several | - | - | -
aldosterone transport | aldosterone [cytoplasm] ⇌ aldosterone [extracellular space] | several | - | - | -
glucuronidated compound transport | androsterone 3-glucosiduronic acid [cytoplasm] + ATP(4-) [cytoplasm] + H2O [cytoplasm] → ADP(3-) [cytoplasm] + androsterone 3-glucosiduronic acid [extracellular space] + H+ [cytoplasm] + phosphate [cytoplasm] | several | - | HGNC_51 | -
androsterone transport | androsterone [extracellular space] ⇌ androsterone [cytoplasm] | several | - | - | -
xenobiotic transport | antipyrine [extracellular space] ⇌ antipyrine [cytoplasm] | several | - | - | -
xenobiotic transport | alpha-pinene oxide [extracellular space] ⇌ alpha-pinene oxide [cytoplasm] | several | - | - | -
xenobiotic transport | (+)-alpha-pinene [extracellular space] ⇌ (+)-alpha-pinene [cytoplasm] | several | - | - | -
hydroxyprogesterone transport | (20S)-20-hydroxypregn-4-en-3-one [extracellular space] ⇌ (20S)-20-hydroxypregn-4-en-3-one [cytoplasm] | several | - | - | -
Aquacob(III)alamin uptake | aquacob(III)alamin [extracellular space] → aquacob(III)alamin [cytoplasm] | several | - | - | -
L-arabinoase extracellular transport | L-arabinose [extracellular space] ⇌ L-arabinose [cytoplasm] | several | - | - | -
alpha-tocotrienol (Vit. E) transport | alpha-tocotrienol [extracellular space] → alpha-tocotrienol [cytoplasm] | several | - | - | -
Biotin uptake (antiport) | biotinate [extracellular space] + H+ [cytoplasm] → biotinate [cytoplasm] + H+ [extracellular space] | several | - | HGNC_16266 | -
beta-Tocopherol (Vit. E) transport | beta-tocopherol [extracellular space] → beta-tocopherol [cytoplasm] | several | - | - | -
benzoate transport (diffusion) | benzoate [extracellular space] ⇌ benzoate [cytoplasm] | several | - | - | -
cAMP transport (ATP-dependent) | ATP(4-) [cytoplasm] + 3',5'-cyclic AMP(1-) [cytoplasm] + H2O [cytoplasm] → ADP(3-) [cytoplasm] + 3',5'-cyclic AMP(1-) [extracellular space] + H+ [cytoplasm] + phosphate [cytoplasm] | several | - | HGNC_14639 or HGNC_55 or HGNC_56 | -
beta-carotene transport via diffusion | beta-carotene [extracellular space] ⇌ beta-carotene [cytoplasm] | several | - | - | -
xenobiotic transport | (-)-trans-carveol [extracellular space] ⇌ (-)-trans-carveol [cytoplasm] | several | - | - | -
Cys-Gly transport in via proton symport | L-cysteinylglycine [extracellular space] + 2 H+ [extracellular space] → L-cysteinylglycine [cytoplasm] + 2 H+ [cytoplasm] | several | - | HGNC_10921 | -
cGMP transport (ATP-dependent) | 3',5'-cyclic GMP(1-) [cytoplasm] + ATP(4-) [cytoplasm] + H2O [cytoplasm] → 3',5'-cyclic GMP(1-) [extracellular space] + ADP(3-) [cytoplasm] + H+ [cytoplasm] + phosphate [cytoplasm] | several | - | HGNC_14639 or HGNC_55 or HGNC_56 | -
cholesterol efflux (ATP depedent) | ATP(4-) [cytoplasm] + cholesterol [cytoplasm] + H2O [cytoplasm] → ADP(3-) [cytoplasm] + cholesterol [extracellular space] + H+ [cytoplasm] + phosphate [cytoplasm] | several | - | (HGNC_13886 and HGNC_13887) or HGNC_29 | -
fatty acid transport via diffusion | (7Z,10Z,13Z,16Z,19Z)-docosapentaenoic acid [extracellular space] ⇌ (7Z,10Z,13Z,16Z,19Z)-docosapentaenoic acid [cytoplasm] | several | - | - | -
CO2 transporter via diffusion | CO2 [extracellular space] ⇌ CO2 [cytoplasm] | several | - | - | -
CO transporter via diffusion | carbon monoxide [cytoplasm] ⇌ carbon monoxide [extracellular space] | several | - | - | -
xenobiotic transport | Coumarin; 2H-1-Benzopyran-2-one [extracellular space] ⇌ Coumarin; 2H-1-Benzopyran-2-one [cytoplasm] | several | - | - | -
crmp hs transport | N-acylsphingosine 1-phosphate(2-) [cytoplasm] ⇌ N-acylsphingosine 1-phosphate(2-) [extracellular space] | several | - | - | -
cortisol transport | cortisol [extracellular space] ⇌ cortisol [cytoplasm] | several | - | - | -
corticosterone  transport | corticosterone [extracellular space] ⇌ corticosterone [cytoplasm] | several | - | - | -
cytosine transport via facilated diffusion | cytosine [extracellular space] ⇌ cytosine [cytoplasm] | several | - | HGNC_11004 | -
chondroitin sulfate A transport, golgi to extracellular | chondroitin sulfate A (GalNAc4S-GlcA) proteoglycan [Golgi apparatus] → chondroitin sulfate A (GalNAc4S-GlcA) proteoglycan [extracellular space] | several | - | - | -
chondroitin sulfate B transport, golgi to extracellular | chondroitin sulfate B / dermatan sulfate (IdoA2S-GalNAc4S) proteoglycan [Golgi apparatus] → chondroitin sulfate B / dermatan sulfate (IdoA2S-GalNAc4S) proteoglycan [extracellular space] | several | - | - | -
chondroitin sulfate C transport, golgi to extracellular | chondroitin sulfate C (GalNAc6S-GlcA) proteoglycan [Golgi apparatus] → chondroitin sulfate C (GalNAc6S-GlcA) proteoglycan [extracellular space] | several | - | - | -
chondroitin sulfate D transport, golgi to extracellular | chondroitin sulfate D (GlcNAc6S-GlcA2S) proteoglycan [Golgi apparatus] → chondroitin sulfate D (GlcNAc6S-GlcA2S) proteoglycan [extracellular space] | several | - | - | -
chondroitin sulfate E transport, golgi to extracellular | chondroitin sulfate E (GalNAc4,6diS-GlcA) proteoglycan [Golgi apparatus] → chondroitin sulfate E (GalNAc4,6diS-GlcA) proteoglycan [extracellular space] | several | - | - | -
Cyanide transport via diffusion (extracellular to cytosol) | hydrogen cyanide [extracellular space] ⇌ hydrogen cyanide [cytoplasm] | several | - | - | -
D-3-amino-isobutyrate transport | (R)-3-aminoisobutyric acid [cytoplasm] → (R)-3-aminoisobutyric acid [extracellular space] | several | - | - | -
diacylglycerol transport | diglyceride [extracellular space] ⇌ diglyceride [cytoplasm] | several | - | - | -
fatty acid transport via diffusion | (4Z,7Z,10Z,13Z,16Z)-docosa-4,7,10,13,16-pentaenoic acid [extracellular space] ⇌ (4Z,7Z,10Z,13Z,16Z)-docosa-4,7,10,13,16-pentaenoic acid [cytoplasm] | several | - | - | -
debrisoquine uniport | debrisoquin [extracellular space] ⇌ debrisoquin [cytoplasm] | several | - | HGNC_10966 | -
dehydroascorbate transport (uniport) | dehydroascorbide(1-) [extracellular space] ⇌ dehydroascorbide(1-) [cytoplasm] | several | - | HGNC_11005 or HGNC_11007 or HGNC_11009 | -
digalsgalside hs transport | Digalactosylceramidesulfate [cytoplasm] ⇌ Digalactosylceramidesulfate [extracellular space] | several | - | - | -
deoxyinosine transport via diffusion | 2'-deoxyinosine [extracellular space] ⇌ 2'-deoxyinosine [cytoplasm] | several | - | HGNC_11004 | -
D-lactate transport via proton symport | H+ [extracellular space] + (R)-lactate [extracellular space] ⇌ H+ [cytoplasm] + (R)-lactate [cytoplasm] | several | - | HGNC_10922 or HGNC_10924 or HGNC_10928 or HGNC_16270 | -
xenobiotic transport | edaravone [extracellular space] ⇌ edaravone [cytoplasm] | several | - | - | -
2,6 dimethylheptanoyl carnitine transport | 2,6 dimethylheptanoyl carnitine [cytoplasm] ⇌ 2,6 dimethylheptanoyl carnitine [extracellular space] | several | - | - | -
Dopamine 3-0-sulfate transport (diffusion) | dopamine 3-O-sulfate [cytoplasm] → dopamine 3-O-sulfate [extracellular space] | several | - | - | -
deoxyribose transport via diffusion | 2-deoxy-D-ribose [extracellular space] ⇌ 2-deoxy-D-ribose [cytoplasm] | several | - | - | -
deoxyuridine transport via diffusion | 2'-deoxyuridine [extracellular space] ⇌ 2'-deoxyuridine [cytoplasm] | several | - | HGNC_11004 | -
xenobiotic transport | aflatoxin B1 exo-8,9-epoxide [extracellular space] ⇌ aflatoxin B1 exo-8,9-epoxide [cytoplasm] | several | - | - | -
xenobiotic transport | hydroxylated ebastine [extracellular space] ⇌ hydroxylated ebastine [cytoplasm] | several | - | - | -
xenobiotic transport | Ebastine [extracellular space] ⇌ Ebastine [cytoplasm] | several | - | - | -
fatty acid transport via diffusion | icosatetraenoic acid [extracellular space] ⇌ icosatetraenoic acid [cytoplasm] | several | - | - | -
estradiol transport | 17beta-estradiol [extracellular space] ⇌ 17beta-estradiol [cytoplasm] | several | - | - | -
glucuronidated compound transport | ATP(4-) [cytoplasm] + 16-Glucuronide-estriol [cytoplasm] + H2O [cytoplasm] → ADP(3-) [cytoplasm] + 16-Glucuronide-estriol [extracellular space] + H+ [cytoplasm] + phosphate [cytoplasm] | several | - | HGNC_51 | -
ABC transporter | ATP(4-) [cytoplasm] + Estrone glucuronide [cytoplasm] + H2O [cytoplasm] → ADP(3-) [cytoplasm] + Estrone glucuronide [extracellular space] + H+ [cytoplasm] + phosphate [cytoplasm] | several | - | HGNC_54 | -
ethanol reversible transport | ethanol [extracellular space] ⇌ ethanol [cytoplasm] | several | - | - | -
iron (II) transport | iron(2+) [extracellular space] → iron(2+) [cytoplasm] | several | - | - | -
blood group intracellular transport | III3Fuc-nLc6Cer [extracellular space] ⇌ III3Fuc-nLc6Cer [cytoplasm] | several | - | - | -
blood group intracellular transport | Lea glycolipid [extracellular space] ⇌ Lea glycolipid [cytoplasm] | several | - | - | -
blood group intracellular transport | alpha-D-GalNAc-(1->3)-[alpha-L-Fuc-(1->2)]-beta-D-Gal-(1->3)-[alpha-L-Fuc-(1->4)]-beta-D-GlcNAc-(1->3)-beta-D-Gal-(1->4)-beta-D-Glc-(1->1')-Cer [extracellular space] ⇌ alpha-D-GalNAc-(1->3)-[alpha-L-Fuc-(1->2)]-beta-D-Gal-(1->3)-[alpha-L-Fuc-(1->4)]-beta-D-GlcNAc-(1->3)-beta-D-Gal-(1->4)-beta-D-Glc-(1->1')-Cer [cytoplasm] | several | - | - | -
blood group intracellular transport | alpha-Neu5Ac-(2->3)-beta-D-Gal (1->4)-[alpha-L-Fuc-(1->3)]-beta-D-GlcNAc-(1->3)-beta-D-Gal-(1->4)-beta-D-Glc-(1<->1')-Cer [extracellular space] ⇌ alpha-Neu5Ac-(2->3)-beta-D-Gal (1->4)-[alpha-L-Fuc-(1->3)]-beta-D-GlcNAc-(1->3)-beta-D-Gal-(1->4)-beta-D-Glc-(1<->1')-Cer [cytoplasm] | several | - | - | -
blood group intracellular transport | IV3-a-Neu5Ac,III4-a-Fuc-Lc4Cer [extracellular space] ⇌ IV3-a-Neu5Ac,III4-a-Fuc-Lc4Cer [cytoplasm] | several | - | - | -
blood group intracellular transport | alpha-L-Fuc-(1->2)-beta-D-Gal-(1->4)-[alpha-L-Fuc-(1->3)]-beta-D-GlcNAc-(1->3)-beta-D-Gal-(1->4)-beta-D-Glc-(1->1')-Cer [extracellular space] ⇌ alpha-L-Fuc-(1->2)-beta-D-Gal-(1->4)-[alpha-L-Fuc-(1->3)]-beta-D-GlcNAc-(1->3)-beta-D-Gal-(1->4)-beta-D-Glc-(1->1')-Cer [cytoplasm] | several | - | - | -
blood group intracellular transport | V3Fuc,III3Fuc-nLc6Cer [extracellular space] ⇌ V3Fuc,III3Fuc-nLc6Cer [cytoplasm] | several | - | - | -
blood group intracellular transport | (Gal)4 (Glc)1 (GlcNAc)3 (LFuc)3 (Cer)1 [extracellular space] ⇌ (Gal)4 (Glc)1 (GlcNAc)3 (LFuc)3 (Cer)1 [cytoplasm] | several | - | - | -
blood group intracellular transport | (Gal)3 (Glc)1 (GlcNAc)2 (LFuc)3 (Cer)1 [extracellular space] ⇌ (Gal)3 (Glc)1 (GlcNAc)2 (LFuc)3 (Cer)1 [cytoplasm] | several | - | - | -
blood group intracellular transport | Leb glycolipid [extracellular space] ⇌ Leb glycolipid [cytoplasm] | several | - | - | -
blood group intracellular transport | Lacto-N-fucopentaosyl III ceramide [extracellular space] ⇌ Lacto-N-fucopentaosyl III ceramide [cytoplasm] | several | - | - | -
blood group intracellular transport | (Gal)3 (Glc)1 (GlcNAc)1 (LFuc)2 (Cer)1 [extracellular space] ⇌ (Gal)3 (Glc)1 (GlcNAc)1 (LFuc)2 (Cer)1 [cytoplasm] | several | - | - | -
fucgalgbside hs transport | fucosyl galactosylgloboside [cytoplasm] ⇌ fucosyl galactosylgloboside [extracellular space] | several | - | - | -
galacglcgalgbside hs transport | Gal-GlcNAc-Gal globoside [cytoplasm] ⇌ Gal-GlcNAc-Gal globoside [extracellular space] | several | - | - | -
blood group intracellular transport | (Gal)3 (Glc)1 (GlcNAc)1 (LFuc)1 (Cer)1 [extracellular space] ⇌ (Gal)3 (Glc)1 (GlcNAc)1 (LFuc)1 (Cer)1 [cytoplasm] | several | - | - | -
blood group intracellular transport | (Gal)4 (Glc)1 (GlcNAc)2 (LFuc)1 (Cer)1 [extracellular space] ⇌ (Gal)4 (Glc)1 (GlcNAc)2 (LFuc)1 (Cer)1 [cytoplasm] | several | - | - | -
blood group intracellular transport | alpha-D-Gal-(1->3)-beta-D-Gal-(1->4)-[alpha-L-Fuc-(1->3)]-beta-D-GlcNAc-(1->3)-[alpha-D-Gal-(1->3)-beta-D-Gal-(1->4)-[alpha-L-Fuc-(1->3)]-beta-D-GlcNAc-(1->6)]-beta-D-Gal-(1->4)-beta-D-GlcNAc-(1->3)-beta-D-Gal-(1->4)-beta-D-Glc-(1<->1')-Cer [extracellular space] ⇌ alpha-D-Gal-(1->3)-beta-D-Gal-(1->4)-[alpha-L-Fuc-(1->3)]-beta-D-GlcNAc-(1->3)-[alpha-D-Gal-(1->3)-beta-D-Gal-(1->4)-[alpha-L-Fuc-(1->3)]-beta-D-GlcNAc-(1->6)]-beta-D-Gal-(1->4)-beta-D-GlcNAc-(1->3)-beta-D-Gal-(1->4)-beta-D-Glc-(1<->1')-Cer [cytoplasm] | several | - | - | -
galgalgalthcrm hs transport | Gal-Gal-Gal-Gal-Gal-Glc-Cer [cytoplasm] ⇌ Gal-Gal-Gal-Gal-Gal-Glc-Cer [extracellular space] | several | - | - | -
glucosamine transport (uniport) | D-glucosamine [extracellular space] ⇌ D-glucosamine [cytoplasm] | several | - | HGNC_11005 or HGNC_11006 or HGNC_11009 | -
globoside transport | N-acetyl-beta-D-galactosaminyl-(1->3)-alpha-D-galactosyl-(1->4)-beta-D-galactosyl-(1->4)-beta-D-glucosylceramide [cytoplasm] ⇌ N-acetyl-beta-D-galactosaminyl-(1->3)-alpha-D-galactosyl-(1->4)-beta-D-galactosyl-(1->4)-beta-D-glucosylceramide [extracellular space] | several | - | - | -
gd1b2 hs transport | GD1beta [cytoplasm] ⇌ GD1beta [extracellular space] | several | - | - | -
gd1c hs  transport | GD1c [cytoplasm] ⇌ GD1c [extracellular space] | several | - | - | -
glucose transport via membrane vesicle | D-glucopyranose [endoplasmic reticulum] → D-glucopyranose [extracellular space] | several | - | - | -
transport of D-glucose from extracellular space to cytosol of mucosal cells in small intestine | ATP(4-) [cytoplasm] + D-glucopyranose [extracellular space] + H2O [cytoplasm] + 2 sodium(1+) [extracellular space] → ADP(3-) [cytoplasm] + D-glucopyranose [cytoplasm] + H+ [cytoplasm] + 2 sodium(1+) [cytoplasm] + phosphate [cytoplasm] | several | - | HGNC_11036 | -